KBase model GCF_000284155.1: Oxidative Phosphorylation
Organism: Rickettsia australis str. Cutlack
4 reactions and 11 genes.
The model file names no subsystems; reactions are grouped by the subsystem or pathway that their identifiers have in BiGG, VMH, KEGG or MetaCyc, so a group may be only a fragment of its pathway.

1. hydrogenase (ubiquinone-8: 2 protons) (rxn10118_c0), EC 1.18.99.1
   2 H+ [cytosol] + H2 [cytosol] + Ubiquinone-8 [cytosol] => 2 H+ [extracellular space] + Ubiquinol-8 [cytosol]
   Genes: MC5_RS05970

2. succinate dehyrdogenase (rxn10126_c0)
   FADH2 + Ubiquinone-8 => FAD + H+ + Ubiquinol-8  (cytosol)
   Genes: (MC5_RS00495 and MC5_RS06610) or MC5_RS06625 or MC5_RS06620

3. NAD(P) transhydrogenase (rxn10125_c0), EC 1.6.1.1
   NADH [cytosol] + NADP [cytosol] + 2 H+ [extracellular space] <=> NAD [cytosol] + NADPH [cytosol] + 2 H+ [cytosol]
   Genes: MC5_RS00700 and MC5_RS01045 and MC5_RS01050

4. cytochrome oxidase bd (menaquinol-8: 2 protons) (rxn10806_c0)
   0.5 O2 [cytosol] + 2 H+ [cytosol] + Menaquinol 8 [cytosol] => H2O [cytosol] + 2 H+ [extracellular space] + Menaquinone 8 [cytosol]
   Genes: MC5_RS05615 or MC5_RS05970 or MC5_RS05620 or MC5_RS05965 or MC5_RS06625